Folate biosynthesis in Methylobacillus flagellatus (strain KT / ATCC 51484 / DSM 6875)
Subsystem of Path2Models BMID000000141956, a genome-scale metabolic model of Methylobacillus flagellatus (strain KT / ATCC 51484 / DSM 6875). It holds 25 reactions and 30 genes.
The model assigns no subsystems; reactions are grouped by the KEGG pathway of their KEGG reaction, so a group may be only a fragment of its pathway. Arrows are two-way because the pipeline did not curate directions.

- H(+) + NADH(2-) + folate ⇌ dihydrofolate(2-) + NAD(+) in the intracellular. dihydrofolate:NAD+ oxidoreductase (EC 1.5.1.3), encoded by Mfla_0914 or Mfla_1058.
- H(+) + NADH(2-) + dihydrofolate(2-) ⇌ (6S)-5,6,7,8-tetrahydrofolate + NAD(+) in the intracellular. 5,6,7,8-tetrahydrofolate:NAD+ oxidoreductase (EC 1.5.1.3), encoded by Mfla_0914 or Mfla_1058.
- 2 H(+) + 2 NADH(2-) + folate ⇌ (6S)-5,6,7,8-tetrahydrofolate + 2 NAD(+) in the intracellular. 5,6,7,8-tetrahydrofolate:NAD+ oxidoreductase (EC 1.5.1.3), encoded by Mfla_0914 or Mfla_1058.
- H(+) + dihydrofolate(2-) + NADPH ⇌ NADP(+) + (6S)-5,6,7,8-tetrahydrofolate in the intracellular. 5,6,7,8-tetrahydrofolate:NADP+ oxidoreductase (EC 1.5.1.3), encoded by Mfla_0914 or Mfla_1058 or MetaCyc_GHWJ_937_MONOMER or MetaCyc_GHWJ_1081_MONOMER.
- H(+) + NADPH + folate ⇌ dihydrofolate(2-) + NADP(+) in the intracellular. dihydrofolate:NADP+ oxidoreductase (EC 1.5.1.3), encoded by Mfla_0914 or Mfla_1058.
- H(+) + dihydrofolate(2-) + ADP + phosphate ⇌ ATP + L-glutamate + 7,8-dihydropteroate in the intracellular. 7,8-dihydropteroate:L-glutamate ligase (ADP-forming) (EC 6.3.2.12, 6.3.2.17), encoded by Mfla_1695 or MetaCyc_GHWJ_1736_MONOMER.
- 2-Amino-4-hydroxy-6-hydroxymethyl-7,8-dihydropteridine diphosphate + 4-aminobenzoate ⇌ diphosphate(3-) + 7,8-dihydropteroate in the intracellular. 2-amino-4-hydroxy-6-hydroxymethyl-7,8-dihydropteridine-diphosphate:4-aminobenzoate 2-amino-4-hydroxydihydropteridine-6-methenyltransferase (EC 2.5.1.15), encoded by Mfla_0784 or MetaCyc_GHWJ_807_MONOMER.
- H2O + 7,8-dihydropteroate ⇌ 4-aminobenzoate + 2-amino-6-(hydroxymethyl)-7,8-dihydropteridin-4-ol in the intracellular. 2-amino-4-hydroxy-6-hydroxymethyl-7,8-dihydropteridine:4-aminobenzoate 2-amino-4-hydroxydihydropteridine-6-methenyltransferase (EC 2.5.1.15), encoded by Mfla_0784.
- H(+) + 2-Amino-4-hydroxy-6-hydroxymethyl-7,8-dihydropteridine diphosphate + AMP ⇌ ATP + 2-amino-6-(hydroxymethyl)-7,8-dihydropteridin-4-ol in the intracellular. ATP:2-amino-4-hydroxy-6-hydroxymethyl-7,8-dihydropteridine 6'-pyrophosphotransferase (EC 2.7.6.3), encoded by Mfla_0599 or MetaCyc_GHWJ_621_MONOMER.
- 7,8-dihydroneopterin ⇌ glycolaldehyde + 2-amino-6-(hydroxymethyl)-7,8-dihydropteridin-4-ol in the intracellular. 2-amino-4-hydroxy-6-(D-erythro-1,2,3-trihydroxypropyl)-7,8-dihydropteridine glycolaldehyde-lyase (EC 4.1.2.25), encoded by Mfla_2328 or MetaCyc_GHWJ_2387_MONOMER.
- H(+) + pyruvate + 4-aminobenzoate ⇌ 4-amino-4-deoxychorismate(1-) in the intracellular. 4-amino-4-deoxychorismate pyruvate-lyase (EC 4.1.3.38), encoded by Mfla_1502 or MetaCyc_GHWJ_1538_MONOMER or MetaCyc_GHWJ_1539_MONOMER.
- chorismate(2-) + L-glutamine zwitterion ⇌ 4-amino-4-deoxychorismate(1-) + L-glutamate in the intracellular. chorismate:L-glutamine aminotransferase (EC 2.6.1.85), encoded by Mfla_1648 or MetaCyc_GHWJ_1689_MONOMER.
- Tetrahydrofolyl-[Glu](n) + ATP + L-glutamate ⇌ Tetrahydrofolyl-[Glu](n) + ADP + phosphate in the intracellular. Tetrahydrofolyl-[Glu](n):L-glutamate gamma-ligase (ADP-forming) (EC 6.3.2.17), encoded by Mfla_1695.
- ATP + (6S)-5,6,7,8-tetrahydrofolate + L-glutamate ⇌ a tetrahydrofolate-glutamate + ADP + phosphate in the intracellular. Tetrahydrofolate:L-glutamate gamma-ligase (ADP-forming) (EC 6.3.2.17), encoded by Mfla_1695.
- H2O + GTP ⇌ diphosphate(3-) + cyclic pyranopterin monophosphate hydrate in the intracellular. GTP 8,9-lyase (cyclic pyranopterin monophosphate-forming) (EC 4.1.99.18), encoded by Mfla_0199 or Mfla_0560 or Mfla_2294.
- cyclic pyranopterin monophosphate hydrate + 2 a sulfur acceptor ⇌ Molybdopterin in the intracellular. R09395, encoded by Mfla_1262 or Mfla_1263.
- H2O + 7,8-dihydroneopterin 3'-triphosphate(4-) ⇌ H(+) + diphosphate(3-) + 7,8-dihydroneopterin 3'-phosphate(2-) in the intracellular. R04638 (EC 3.6.1.-, 3.6.1.n4), no gene assigned.
- phosphate + 7,8-dihydroneopterin ⇌ 7,8-dihydroneopterin 3'-phosphate(2-) + H2O in the intracellular. R04621 (EC 3.6.1.-), no gene assigned.
- 2 H(+) + 2 NADPH + folate ⇌ 2 NADP(+) + (6S)-5,6,7,8-tetrahydrofolate in the intracellular. 5,6,7,8-tetrahydrofolate:NADP+ oxidoreductase (EC 1.5.1.3), encoded by Mfla_0914 or Mfla_1058.
- 3 H(+) + 7-cyano-7-deazaguanine + 2 NADPH ⇌ 7-ammoniomethyl-7-deazaguanine + 2 NADP(+) in the intracellular. 7-aminomethyl-7-carbaguanine:NADP+ oxidoreductase (EC 1.7.1.13), encoded by Mfla_1400 or MetaCyc_GHWJ_1434_MONOMER.
- H(+) + H2O + 7-cyano-7-deazaguanine + ADP + phosphate ⇌ NH4(+) + ATP + 7-carboxy-7-deazaguanine in the intracellular. 7-carboxy-7-carbaguanine:ammonia ligase (ADP-forming) (EC 6.3.4.20), encoded by Mfla_2335.
- H(+) + 6-carboxy-5,6,7,8-tetrahydropterin ⇌ NH4(+) + 7-carboxy-7-deazaguanine in the intracellular. 6-carboxy-5,6,7,8-tetrahydropterin ammonia-lyase (EC 4.3.99.3), encoded by Mfla_2336.
- 3 H2O + 7,8-dihydroneopterin 3'-triphosphate(4-) ⇌ 2 H(+) + 3 phosphate + 7,8-dihydroneopterin in the intracellular. 2-Amino-4-hydroxy-6-(erythro-1,2,3-trihydroxypropyl) dihydropteridine triphosphate phosphohydrolase (alkaline optimum) (EC 3.1.3.1), encoded by Mfla_0451 or Mfla_1206.
- H(+) + triphosphate(4-) + 6-pyruvoyl-5,6,7,8-tetrahydropterin ⇌ H(+) + 7,8-dihydroneopterin 3'-triphosphate(4-) in the intracellular. 2-amino-4-hydroxy-6-(erythro-1,2,3-trihydroxypropyl) dihydropteridine triphosphate lyase (EC 4.2.3.12), encoded by Mfla_1477 or MetaCyc_GHWJ_1514_MONOMER.
- H(+) + H2O + 7,8-dihydroneopterin 3'-triphosphate(4-) ⇌ 2 H(+) + 6-carboxy-5,6,7,8-tetrahydropterin + triphosphate(4-) + acetaldehyde in the intracellular. 7,8-dihydroneopterin 3'-triphosphate acetaldehyde-lyase (6-carboxy-5,6,7,8-tetrahydropterin and triphosphate-forming) (EC 4.1.2.50), encoded by Mfla_1477.